Anaplerotic Reactions in Alistipes putredinis DSM 17216
Subsystem of EMBL GEMs Alistipes putredinis DSM 17216, a genome-scale metabolic model of Alistipes putredinis DSM 17216. It holds 6 reactions and 4 genes.
The model file names no subsystems; reactions are grouped by the subsystem or pathway that their identifiers have in BiGG, VMH, KEGG or MetaCyc, so a group may be only a fragment of its pathway.

- Acetyl-CoA + Glyoxylate + H2O → CoA + H+ + L-Malate in the cytosol. Malate synthase (EC 2.3.3.9), no gene assigned.
- L-Malate + NAD+ → CO2 + NADH + Pyruvate in the cytosol. Malic enzyme (NAD) (EC 1.1.1.39), encoded by WP_004327528.1.
- L-Malate + NADP+ → CO2 + NADPH + Pyruvate in the cytosol. Malic enzyme (NADP) (EC 1.1.1.40), encoded by WP_004327528.1.
- H2O + Diphosphate → H+ + 2 Phosphate in the cytosol. Inorganic diphosphatase (EC 3.6.1.1), encoded by mazG or surE.
- H2O + Inorganic triphosphate → H+ + Phosphate + Diphosphate in the cytosol. Inorganic triphosphatase (EC 3.6.1.25), encoded by surE.
- ATP + Oxaloacetate → ADP + CO2 + Phosphoenolpyruvate in the cytosol. Phosphoenolpyruvate carboxykinase (EC 4.1.1.49), encoded by pckA.

Genes: WP_004327528.1, mazG, surE, pckA